Transport [erm, er] in Saccharomyces cerevisiae S288C
Subsystem of The Consensus Genome-Scale Metabolic Model of Yeast (laksherthanlife/model-frederick), a genome-scale metabolic model of Saccharomyces cerevisiae S288C. It holds 5 reactions and 1 gene.

reaction | equation | compartment | EC | gene rule | PMID
lignoceric acid transport, ER membrane-ER | lignoceric acid [endoplasmic reticulum membrane] ⇌ lignoceric acid [endoplasmic reticulum] | several | - | - | -
cerotic acid transport, ER membrane-ER | cerotic acid [endoplasmic reticulum membrane] ⇌ cerotic acid [endoplasmic reticulum] | several | - | - | -
ergosterol transport, ER-ER membrane | ergosterol [endoplasmic reticulum] ⇌ ergosterol [endoplasmic reticulum membrane] | several | - | - | -
phosphate transport, ER-ER membrane | phosphate [endoplasmic reticulum] → phosphate [endoplasmic reticulum membrane] | several | - | - | -
Probable ATP-dependent permease | cholesterol [endoplasmic reticulum] ⇌ cholesterol [endoplasmic reticulum membrane] | several | - | ADP1 | -